N10-formyl-tetrahydrofolate biosynthesis in an organism or community that the file does not name
Subsystem of filtered-Reactions.tbl (DriesClose/Validation-PaRMMoSaHN), a genome-scale metabolic model of an organism or community that the file does not name. It holds 14 reactions and 8 genes.

- Homocysteine + 5-Methyltetrahydrofolate → L-Methionine + Tetrahydrofolate in the cytosol. 5-Methyltetrahydrofolate:L-homocysteine S-methyltransferase (EC 2.1.1.13), encoded by BCPNCO_03130. KEGG R00946; MetaNetX MNXR101481.
- NAD + Tetrahydrofolate ⇌ H+ + NADH + Dihydrofolate in the cytosol. 5,6,7,8-Tetrahydrofolate:NAD+ oxidoreductase (EC 1.5.1.3, 1.5.1.4), encoded by BCPNCO_02905 or BCPNCO_03100 or BCPNCO_07075 or BCPNCO_17505. KEGG R00936; MetaNetX MNXR97402.
- NADP + Tetrahydrofolate ⇌ H+ + NADPH + Dihydrofolate in the cytosol. 5,6,7,8-Tetrahydrofolate:NADP+ oxidoreductase (EC 1.5.1.3, 1.5.1.4), encoded by BCPNCO_02905 or BCPNCO_03100 or BCPNCO_07075 or BCPNCO_17505. KEGG R00939; MetaNetX MNXR97401.
- NAD + Dihydrofolate ⇌ H+ + NADH + Folate in the cytosol. Dihydrofolate:NAD+ oxidoreductase (EC 1.5.1.3, 1.5.1.4), encoded by BCPNCO_02905 or BCPNCO_03100 or BCPNCO_07075 or BCPNCO_17505. KEGG R02235; MetaNetX MNXR97399.
- H+ + NADPH + Folate → NADP + Dihydrofolate in the cytosol. Dihydrofolate:NADP+ oxidoreductase (EC 1.5.1.3, 1.5.1.4), encoded by BCPNCO_02905 or BCPNCO_03100 or BCPNCO_07075 or BCPNCO_17505. KEGG R02236; MetaNetX MNXR97400.
- 2 H+ + 2 NADPH + Folate → 2 NADP + Tetrahydrofolate in the cytosol. 5,6,7,8-tetrahydrofolate:NADP+ oxidoreductase (EC 1.5.1.3, 1.5.1.4), encoded by BCPNCO_02905 or BCPNCO_03100 or BCPNCO_07075 or BCPNCO_17505. KEGG R00940; MetaNetX MNXR104810.
- H2O + Glycine + 5-10-Methylenetetrahydrofolate ⇌ L-Serine + Tetrahydrofolate in the cytosol. 5,10-Methylenetetrahydrofolate:glycine hydroxymethyltransferase (EC 2.1.2.1), encoded by BCPNCO_11595. KEGG R00945; MetaNetX MNXR100142.
- L-Serine + H4MPT → H2O + Glycine + 5,10-Methylenetetrahydromethanopterin in the cytosol. 5,10-methylenetetrahydromethanopterin:glycine hydroxymethyltransferase (EC 2.1.2.1), encoded by BCPNCO_11595.
- 5-10-Methylenetetrahydrofolate + dUMP + FMNH2 ⇌ H+ + FMN + Tetrahydrofolate + dTMP in the cytosol. TMDSf (EC 2.1.1.45), encoded by BCPNCO_15345.
- 2 H+ + 2 NADH + Folate → 2 NAD + Tetrahydrofolate in the cytosol. 5,6,7,8-Tetrahydrofolate:NAD+ oxidoreductase (EC 1.5.1.3, 1.5.1.4), encoded by BCPNCO_02905 or BCPNCO_03100 or BCPNCO_07075 or BCPNCO_17505. KEGG R00937; MetaNetX MNXR104809.
- NADP + 5-10-Methylenetetrahydrofolate ⇌ NADPH + 5-10-Methenyltetrahydrofolate in the cytosol. 5,10-methylenetetrahydrofolate:NADP+ oxidoreductase (EC 1.5.1.5), encoded by BCPNCO_10700. KEGG R01220; MetaNetX MNXR101749.
- H2O + 5-10-Methenyltetrahydrofolate ⇌ H+ + 10-Formyltetrahydrofolate in the cytosol. 5,10-Methenyltetrahydrofolate 5-hydrolase(decyclizing) (EC 3.5.4.9), encoded by BCPNCO_10700. KEGG R01655; MetaNetX MNXR101748.
- 5-10-Methylenetetrahydrofolate + dUMP → Dihydrofolate + dTMP in the cytosol. 5,10-Methylenetetrahydrofolate:dUMP C-methyltransferase (EC 2.1.1.45), encoded by BCPNCO_15345. KEGG R02101; MetaNetX MNXR104889.
- Selenohomocysteine + 5-Methyltetrahydropteroyltri-L-glutamate ⇌ Selenomethionine + Tetrahydropteroyltri-L-glutamate in the cytosol. 5-methyltetrahydropteroyltri-L-glutamate:L-selenohomocysteine Se-methyltransferase (EC 2.1.1.13), encoded by BCPNCO_03130.